Sulfur cycle - Tsukamurella tyrosinosolvens
KEGG pathway tsm01320
Organism: Tsukamurella tyrosinosolvens (Prokaryotes > Bacteria > Actinomycetota > Tsukamurella)
Projected from a reference pathway through KEGG orthologs, so not all of it need apply to this organism.
Class: Pathway map

Assimilatory sulfate reduction, sulfate => H2S (module M00176, complete in this genome)
1. Sulfate => Adenylyl sulfate. ATP + Sulfate <=> Diphosphate + Adenylyl sulfate (R00529, EC 2.7.7.4). Catalysed by bifunctional enzyme CysN/CysC: ASU32_04770, ASU32_20495; sulfate adenylyltransferase subunit 1: ASU32_15490; sulfate adenylyltransferase subunit 2: ASU32_04775, ASU32_15485, ASU32_20500.
2. Adenylyl sulfate => 3'-Phosphoadenylyl sulfate. ATP + Adenylyl sulfate <=> ADP + 3'-Phosphoadenylyl sulfate (R00509, EC 2.7.1.25). Catalysed by bifunctional enzyme CysN/CysC: ASU32_04770, ASU32_20495.
3. 3'-Phosphoadenylyl sulfate => Sulfite. Thioredoxin + 3'-Phosphoadenylyl sulfate <=> Thioredoxin disulfide + Sulfite + Adenosine 3',5'-bisphosphate (R02021, EC 1.8.4.8). Catalysed by phosphoadenosine phosphosulfate reductase: ASU32_15480.
4. Sulfite => Hydrogen sulfide. Hydrogen sulfide + 3 NADP+ + 3 H2O <=> Sulfite + 3 NADPH + 3 H+ (R00858, EC 1.8.1.2). Catalysed by sulfite reductase (NADPH) flavoprotein alpha-component: ASU32_07555, ASU32_07845. Alternatively: Hydrogen sulfide + 6 Oxidized ferredoxin + 3 H2O <=> Sulfite + 6 Reduced ferredoxin + 6 H+ (R00859, EC 1.8.7.1). Catalysed by sulfite reductase (ferredoxin): ASU32_15475.

Modules complete in this genome
* Assimilatory sulfate reduction, sulfate => H2S (M00176)
